Drug metabolism - other enzymes in Enterococcus hirae
Subsystem of 1354.501 (emmamglass/ProbioticsAndWomensHealth), a genome-scale metabolic model of Enterococcus hirae. It holds 8 reactions and 11 genes.
The model file names no subsystems; reactions are grouped by the subsystem or pathway that their identifiers have in BiGG, VMH, KEGG or MetaCyc, so a group may be only a fragment of its pathway.
Identifiers like ehr:EHR_04695 are KEGG genes, often of other species, which seem to stand in for this genome's matching genes.

1. 5'-deoxy-5-fluorocytidine aminohydrolase, EC 3.5.4.5
   5'-Deoxy-5-fluorocytidine + H2O + H+ <=> Doxifluridine + NH3  (cytosol)
   Genes: ehr:EHR_04695 or dau:Daud_2046 or sagp:V193_04415

2. ATP:5-fluorouridine 5'-phosphotransferase, EC 2.7.1.48
   5-Fluorouridine + ATP <=> 5-Fluorouridine monophosphate + ADP + H+  (cytosol)
   Genes: ehr:EHR_03945

3. ATP:5-fluorodeoxyuridine 5'-phosphotransferase, EC 2.7.1.21
   Floxuridine + ATP <=> 5-Fluorodeoxyuridine monophosphate + ADP + H+  (cytosol)
   Genes: ehr:EHR_01990

4. 6-Methylthiopurine 5'-Monophosphate Ribonucleotide:Diphosphate Phospho-D-Ribosyltransferase, EC 2.4.2.8
   6-Methylmercaptopurine + PRPP <=> 6-Methylthioinosine-5'-monophosphate + PPi + H+  (cytosol)
   Genes: ehr:EHR_05800

5. 6-Thioinosine 5'-Monophosphate:Diphosphate Phospho-D-Ribosyltransferase, EC 2.4.2.8
   Mercaptopurine + PRPP <=> 6-Thioinosine 5'-monophosphate + PPi + H+  (cytosol)
   Genes: ehr:EHR_05800

6. 6-thioinosine 5'-monophosphate:NAD+ oxidoreductase, EC 1.1.1.205
   6-Thioinosine 5'-monophosphate + H2O + NAD <=> 6-Thioxanthine 5'-monophosphate + NADH + H+  (cytosol)
   Genes: mla:Mlab_1382 or ton:TON_1884 or ehr:EHR_04990

7. 6-Thioxanthine 5'-Monophosphate:L-Glutamine Amido-Ligase (Amp-Forming), EC 6.3.5.2
   H2O + ATP + L-Glutamine + 6-Thioxanthine 5'-monophosphate <=> 6-Thioguanosine monophosphate + PPi + AMP + L-Glutamate + 3 H+  (cytosol)
   Genes: ehr:EHR_04745 or lsz:JCM16776_0247

8. 6-Thioguanosine Monophosphate:Diphosphate Phospho-D-Ribosyltransferase, EC 2.4.2.8
   Thioguanine + PRPP <=> PPi + H+ + 6-Thioguanosine monophosphate  (cytosol)
   Genes: ehr:EHR_05800